One subsystem of Burkholderia.gladioli_20_model (LanCong07/maize), a genome-scale metabolic model of Burkholderia gladioli: 3 reactions and 1 gene.
The model file names no subsystems; reactions are grouped by the subsystem or pathway that their identifiers have in BiGG, VMH, KEGG or MetaCyc, so a group may be only a fragment of its pathway.

reaction | equation | compartment | EC | gene rule | PMID
Galactarate dehydratase | D Galactarate => 5 Dehydro 4 deoxy D glucarate + H2O | cytosol | 4.2.1.42 | bin2_fa_16 | -
5 dehydro 4 deoxyglucarate dehydratase | 5 Dehydro 4 deoxy D glucarate + H+ => 2 5 Dioxopentanoate + CO2 + H2O | cytosol | - | - | -
Methyl cis aconitase | 2-Methylcitrate <=> Methylisocitrate | cytosol | - | - | -

Subsystem: Carbohydrates and related molecules